Transport, periplasmatic in Escherichia coli MP021566 1 (part 5 of 6)
Subsystem of AGORA2 Escherichia coli MP021566 1, a genome-scale metabolic model of Escherichia coli MP021566 1, version 2.01. It holds 1153 reactions.

770. MOPS transport via ABC system, periplasmatic (MOPSabcpp)
   ATP [cytosol] + H2O [cytosol] + 3-(n-Morpholino)Propanesulfonic Acid [periplasm] => ADP [cytosol] + H+ [cytosol] + 3-(n-Morpholino)Propanesulfonic Acid [cytosol] + phosphate [cytosol]

771. Menaquinone 7 secretion, periplasmatic (MQN7tepp)
   Menaquinone 7 [cytosol] => Menaquinone 7 [periplasm]

772. Menaquinone 7 diffusion extracellular to periplasm (MQN7tex)
   Menaquinone 7 [extracellular space] <=> Menaquinone 7 [periplasm]

773. Morphine 3-Glucuronide diffusion extracellular to periplasm (MRPHN_3GLCtex)
   Morphine 3-Glucuronide [extracellular space] <=> Morphine 3-Glucuronide [periplasm]

774. Glucuronate transport in via proton symport Morphine 3-Glucuronide, periplasmatic (MRPHN_3GLCt2pp)
   H+ [periplasm] + Morphine 3-Glucuronide [periplasm] => H+ [cytosol] + Morphine 3-Glucuronide [cytosol]

775. Morphine 6-Glucuronide diffusion extracellular to periplasm (MRPHN_6GLCtex)
   Morphine 6-Glucuronide [extracellular space] <=> Morphine 6-Glucuronide [periplasm]

776. Glucuronate transport in via proton symport Morphine 6-Glucuronide, periplasmatic (MRPHN_6GLCt2pp)
   H+ [periplasm] + Morphine 6-Glucuronide [periplasm] => H+ [cytosol] + Morphine 6-Glucuronide [cytosol]

777. beta-glucuronidase reaction product export Morphine, periplasmatic (MRPHNtepp)
   Morphine [cytosol] => Morphine [periplasm]

778. Morphine diffusion extracellular to periplasm (MRPHNtex)
   Morphine [extracellular space] <=> Morphine [periplasm]

779. methanesulfonate diffusion extracellular to periplasm (MSO3tex)
   methanesulfonate [extracellular space] <=> methanesulfonate [periplasm]

780. methanesulfonate transport via ABC system (periplasm), periplasmatic (MSO3abcpp)
   ATP [cytosol] + H2O [cytosol] + methanesulfonate [periplasm] => ADP [cytosol] + H+ [cytosol] + methanesulfonate [cytosol] + phosphate [cytosol]

781. Transport of Thf, Extracellular , periplasmatic (MTHFTepp)
   5-Methyltetrahydrofolate [cytosol] => 5-Methyltetrahydrofolate [periplasm]

782. Metronidazole Beta-D-Glucuronide diffusion extracellular to periplasm (MTZ_GLCtex)
   Metronidazole Beta-D-Glucuronide [extracellular space] <=> Metronidazole Beta-D-Glucuronide [periplasm]

783. Glucuronate transport in via proton symport Metronidazole Beta-D-Glucuronide, periplasmatic (MTZ_GLCt2pp)
   H+ [periplasm] + Metronidazole Beta-D-Glucuronide [periplasm] => H+ [cytosol] + Metronidazole Beta-D-Glucuronide [cytosol]

784. beta-glucuronidase reaction product export Metronidazole, periplasmatic (MTZtepp)
   Metronidazole [cytosol] => Metronidazole [periplasm]

785. Metronidazole diffusion extracellular to periplasm (MTZtex)
   Metronidazole [extracellular space] <=> Metronidazole [periplasm]

786. Sodium diffusion extracellular to periplasm (NA1tex)
   Sodium [extracellular space] <=> Sodium [periplasm]

787. Nicotinic acid transport by proton symport reversible, periplasmatic (NACt2rpp)
   H+ [cytosol] + Nicotinate [cytosol] <=> H+ [periplasm] + Nicotinate [periplasm]

788. Nicotinate diffusion extracellular to periplasm (NACtex)
   Nicotinate [extracellular space] <=> Nicotinate [periplasm]

789. Sodium Proton Antiporter (H:Na Is 1:1), periplasmatic (NAt3_1pp)
   H+ [periplasm] + Sodium [cytosol] <=> H+ [cytosol] + Sodium [periplasm]

790. Nicotinamide transport by proton symport reversible, periplasmatic (NCAMt2rpp)
   H+ [cytosol] + Nicotinamide [cytosol] <=> H+ [periplasm] + Nicotinamide [periplasm]

791. Nicotinamide diffusion extracellular to periplasm (NCAMtex)
   Nicotinamide [extracellular space] <=> Nicotinamide [periplasm]

792. Nitrosochloramphenicol diffusion extracellular to periplasm (NCHLPHNCLtex)
   Nitrosochloramphenicol [extracellular space] <=> Nitrosochloramphenicol [periplasm]

793. Transport of Ammonium ion, periplasmatic (NH4tbpp)
   Ammonium [periplasm] <=> Ammonium [cytosol]

794. Ammonium diffusion extracellular to periplasm (NH4tex)
   Ammonium [extracellular space] <=> Ammonium [periplasm]

795. NMN diffusion extracellular to periplasm (NMNtex)
   NMN [extracellular space] <=> NMN [periplasm]

796. NMN permease, periplasmatic (NMNPpp)
   NMN [periplasm] => NMN [cytosol]

797. Nitrite diffusion extracellular to periplasm (NO2tex)
   Nitrite [extracellular space] <=> Nitrite [periplasm]

798. nitrite transport in via proton symport, irreversible, periplasmatic (NO2t2pp)
   H+ [periplasm] + Nitrite [periplasm] => H+ [cytosol] + Nitrite [cytosol]

799. nitrate transport in via nitrite antiport, periplasmatic (NO3t7pp)
   Nitrite [cytosol] + Nitrate [periplasm] => Nitrite [periplasm] + Nitrate [cytosol]

800. Nitrate diffusion extracellular to periplasm (NO3tex)
   Nitrate [extracellular space] <=> Nitrate [periplasm]

801. nitrate transport via ABC system, periplasmatic (NO3abcpp), EC 3.6.3.26
   ATP [cytosol] + H2O [cytosol] + Nitrate [periplasm] => ADP [cytosol] + H+ [cytosol] + Nitrate [cytosol] + phosphate [cytosol]

802. nitrate transport in via proton symport, periplasmatic (NO3t2pp)
   H+ [periplasm] + Nitrate [periplasm] => H+ [cytosol] + Nitrate [cytosol]

803. Nisoldipine (M5) Glucuronide diffusion extracellular to periplasm (NSLDP_M5_GLCtex)
   Nisoldipine (M5) Glucuronide [extracellular space] <=> Nisoldipine (M5) Glucuronide [periplasm]

804. Glucuronate transport in via proton symport Nisoldipine (M5) Glucuronide, periplasmatic (NSLDP_M5_GLCt2pp)
   H+ [periplasm] + Nisoldipine (M5) Glucuronide [periplasm] => H+ [cytosol] + Nisoldipine (M5) Glucuronide [cytosol]

805. beta-glucuronidase reaction product export Nisoldipine (M5), periplasmatic (NSLDP_M5tepp)
   Nisoldipine (M5) [cytosol] => Nisoldipine (M5) [periplasm]

806. Nisoldipine (M5) diffusion extracellular to periplasm (NSLDP_M5tex)
   Nisoldipine (M5) [extracellular space] <=> Nisoldipine (M5) [periplasm]

807. Norverapamil Glucuronide diffusion extracellular to periplasm (NVERP_GLCtex)
   Norverapamil Glucuronide [extracellular space] <=> Norverapamil Glucuronide [periplasm]

808. Glucuronate transport in via proton symport Norverapamil Glucuronide, periplasmatic (NVERP_GLCt2pp)
   H+ [periplasm] + Norverapamil Glucuronide [periplasm] => H+ [cytosol] + Norverapamil Glucuronide [cytosol]

809. Norverapamil diffusion extracellular to periplasm (NVERPtex)
   Norverapamil [extracellular space] <=> Norverapamil [periplasm]

810. Nitrazepam, Benzalin, Neozepam diffusion extracellular to periplasm (NZPtex)
   Nitrazepam, Benzalin, Neozepam [extracellular space] <=> Nitrazepam, Benzalin, Neozepam [periplasm]

811. N-Hydroxylated Phenacetin Glucuronide diffusion extracellular to periplasm (N_OH_PHTN_GLCtex)
   N-Hydroxylated Phenacetin Glucuronide [extracellular space] <=> N-Hydroxylated Phenacetin Glucuronide [periplasm]

812. Glucuronate transport in via proton symport N-Hydroxylated Phenacetin Glucuronide, periplasmatic (N_OH_PHTN_GLCt2pp)
   N-Hydroxylated Phenacetin Glucuronide [periplasm] + H+ [periplasm] => N-Hydroxylated Phenacetin Glucuronide [cytosol] + H+ [cytosol]

813. beta-glucuronidase reaction product export N-Hydroxylated Phenacetin, periplasmatic (N_OH_PHTNtepp)
   N-Hydroxylated Phenacetin [cytosol] => N-Hydroxylated Phenacetin [periplasm]

814. N-Hydroxylated Phenacetin diffusion extracellular to periplasm (N_OH_PHTNtex)
   N-Hydroxylated Phenacetin [extracellular space] <=> N-Hydroxylated Phenacetin [periplasm]

815. O2 transport in via diffusion, periplasmatic (O2t5ipp)
   O2 [periplasm] => O2 [cytosol]

816. O2 diffusion extracellular to periplasm (O2tex)
   O2 [extracellular space] <=> O2 [periplasm]

817. octadecanoate (n-C18:0) diffusion extracellular to periplasm (OCDCAtex)
   octadecanoate (n-C18:0) [extracellular space] <=> octadecanoate (n-C18:0) [periplasm]

818. Octadecanoate transport via proton symport, periplasmatic (OCDCAt2pp)
   H+ [periplasm] + octadecanoate (n-C18:0) [periplasm] => H+ [cytosol] + octadecanoate (n-C18:0) [cytosol]

819. O-Desmethylepigalantamine Glucuronide diffusion extracellular to periplasm (ODSM_EGLTMN_GLCtex)
   O-Desmethylepigalantamine Glucuronide [extracellular space] <=> O-Desmethylepigalantamine Glucuronide [periplasm]

820. Glucuronate transport in via proton symport O-Desmethylepigalantamine Glucuronide, periplasmatic (ODSM_EGLTMN_GLCt2pp)
   H+ [periplasm] + O-Desmethylepigalantamine Glucuronide [periplasm] => H+ [cytosol] + O-Desmethylepigalantamine Glucuronide [cytosol]

821. beta-glucuronidase reaction product export O-Desmethylepigalantamine, periplasmatic (ODSM_EGLTMNtepp)
   O-Desmethylepigalantamine [cytosol] => O-Desmethylepigalantamine [periplasm]

822. O-Desmethylepigalantamine diffusion extracellular to periplasm (ODSM_EGLTMNtex)
   O-Desmethylepigalantamine [extracellular space] <=> O-Desmethylepigalantamine [periplasm]

823. O-Desmethylgalantamine Glucuronide diffusion extracellular to periplasm (ODSM_GLTMN_GLCtex)
   O-Desmethylgalantamine Glucuronide [extracellular space] <=> O-Desmethylgalantamine Glucuronide [periplasm]

824. Glucuronate transport in via proton symport O-Desmethylgalantamine Glucuronide, periplasmatic (ODSM_GLTMN_GLCt2pp)
   H+ [periplasm] + O-Desmethylgalantamine Glucuronide [periplasm] => H+ [cytosol] + O-Desmethylgalantamine Glucuronide [cytosol]

825. beta-glucuronidase reaction product export O-Desmethylgalantamine, periplasmatic (ODSM_GLTMNtepp)
   O-Desmethylgalantamine [cytosol] => O-Desmethylgalantamine [periplasm]

826. O-Desmethylgalantamine diffusion extracellular to periplasm (ODSM_GLTMNtex)
   O-Desmethylgalantamine [extracellular space] <=> O-Desmethylgalantamine [periplasm]

827. Etravarine Monohydroxylated Glucuronide (M7) diffusion extracellular to periplasm (OH_ETR_GLCtex)
   Etravarine Monohydroxylated Glucuronide (M7) [extracellular space] <=> Etravarine Monohydroxylated Glucuronide (M7) [periplasm]

828. Glucuronate transport in via proton symport Etravarine Monohydroxylated Glucuronide (M7), periplasmatic (OH_ETR_GLCt2pp)
   H+ [periplasm] + Etravarine Monohydroxylated Glucuronide (M7) [periplasm] => H+ [cytosol] + Etravarine Monohydroxylated Glucuronide (M7) [cytosol]

829. beta-glucuronidase reaction product export Etravarine Monohydroxylated (M1  M2  M3), periplasmatic (OH_ETRtepp)
   Etravarine Monohydroxylated (M1, M2, M3) [cytosol] => Etravarine Monohydroxylated (M1, M2, M3) [periplasm]

830. Etravarine Monohydroxylated (M1, M2, M3) diffusion extracellular to periplasm (OH_ETRtex)
   Etravarine Monohydroxylated (M1, M2, M3) [extracellular space] <=> Etravarine Monohydroxylated (M1, M2, M3) [periplasm]

831. Phenobarbital O-Glucuronide diffusion extracellular to periplasm (OH_PBL_GLCtex)
   Phenobarbital O-Glucuronide [extracellular space] <=> Phenobarbital O-Glucuronide [periplasm]

832. Glucuronate transport in via proton symport Phenobarbital O-Glucuronide, periplasmatic (OH_PBL_GLCt2pp)
   H+ [periplasm] + Phenobarbital O-Glucuronide [periplasm] => H+ [cytosol] + Phenobarbital O-Glucuronide [cytosol]

833. beta-glucuronidase reaction product export P-Hydroxyphenobarbital, periplasmatic (OH_PBLtepp)
   P-Hydroxyphenobarbital [cytosol] => P-Hydroxyphenobarbital [periplasm]

834. P-Hydroxyphenobarbital diffusion extracellular to periplasm (OH_PBLtex)
   P-Hydroxyphenobarbital [extracellular space] <=> P-Hydroxyphenobarbital [periplasm]

835. Oxalate secretion by diffusion, periplasmatic (OXAtepp)
   oxalate(2-) [cytosol] => oxalate(2-) [periplasm]

836. oxalate(2-) diffusion extracellular to periplasm (OXAtex)
   oxalate(2-) [extracellular space] <=> oxalate(2-) [periplasm]

837. phenylacetate diffusion extracellular to periplasm (PACtex)
   phenylacetate [extracellular space] <=> phenylacetate [periplasm]

838. phenylacetate transport in via proton symporter, periplasmatic (PACt2rpp)
   H+ [periplasm] + phenylacetate [periplasm] <=> H+ [cytosol] + phenylacetate [cytosol]

839. Lead diffusion extracellular to periplasm (PBtex)
   Lead [extracellular space] <=> Lead [periplasm]

840. Lead (Pb+2) ABC transporter, periplasmatic (PBtpp)
   ATP [cytosol] + H2O [cytosol] + Lead [cytosol] => ADP [cytosol] + H+ [cytosol] + Lead [periplasm] + phosphate [cytosol]

841. p-Cresol diffusion extracellular to periplasm (PCRESOLtex)
   p-Cresol [extracellular space] <=> p-Cresol [periplasm]

842. p-cresol transport via proton symport, periplasmatic (PCRESOLt2rpp)
   H+ [periplasm] + p-Cresol [periplasm] <=> H+ [cytosol] + p-Cresol [cytosol]

843. Protoheme diffusion extracellular to periplasm (PHEMEtex)
   Protoheme [extracellular space] <=> Protoheme [periplasm]

844. Heme transport via ABC system, periplasmatic (HEMEtipp)
   ATP [cytosol] + H2O [cytosol] + Protoheme [periplasm] => ADP [cytosol] + H+ [cytosol] + Protoheme [cytosol] + phosphate [cytosol]

845. L-phenylalanine diffusion extracellular to periplasm (PHE_Ltex)
   L-phenylalanine [extracellular space] <=> L-phenylalanine [periplasm]

846. L-phenylalanine transport via proton symport, periplasmatic (PHEt2pp)
   H+ [periplasm] + L-phenylalanine [periplasm] => H+ [cytosol] + L-phenylalanine [cytosol]

847. Transport of L-Phenylalanine  via Diffusion, periplasmatic (PHEtecpp)
   L-phenylalanine [periplasm] <=> L-phenylalanine [cytosol]

848. 3-(3-Hydroxyphenyl)Propionate Glucuronide diffusion extracellular to periplasm (PHPPA_GLCtex)
   3-(3-Hydroxyphenyl)Propionate Glucuronide [extracellular space] <=> 3-(3-Hydroxyphenyl)Propionate Glucuronide [periplasm]

849. Glucuronate transport in via proton symport 3-(3-Hydroxyphenyl)Propionate Glucuronide, periplasmatic (PHPPA_GLCt2pp)
   H+ [periplasm] + 3-(3-Hydroxyphenyl)Propionate Glucuronide [periplasm] => H+ [cytosol] + 3-(3-Hydroxyphenyl)Propionate Glucuronide [cytosol]

850. beta-glucuronidase reaction product export 3-(3-hydroxyphenyl)propionate, periplasmatic (PHPPAtepp)
   p-hydroxyphenylpropionic acid [cytosol] => p-hydroxyphenylpropionic acid [periplasm]

851. p-hydroxyphenylpropionic acid diffusion extracellular to periplasm (PHPPAtex)
   p-hydroxyphenylpropionic acid [extracellular space] <=> p-hydroxyphenylpropionic acid [periplasm]

852. Phenacetin Glucuronide diffusion extracellular to periplasm (PHTN_GLCtex)
   Phenacetin Glucuronide [extracellular space] <=> Phenacetin Glucuronide [periplasm]

853. Glucuronate transport in via proton symport Phenacetin Glucuronide, periplasmatic (PHTN_GLCt2pp)
   H+ [periplasm] + Phenacetin Glucuronide [periplasm] => H+ [cytosol] + Phenacetin Glucuronide [cytosol]

854. Pimelate diffusion extracellular to periplasm (PIMEtex)
   Pimelate [extracellular space] <=> Pimelate [periplasm]

855. pimelate transport via diffusion, reversible, periplasmatic (PIMEtrpp)
   Pimelate [periplasm] <=> Pimelate [cytosol]

856. phosphate transport via ABC system, periplasmatic (PIabcpp)
   ATP [cytosol] + H2O [cytosol] + phosphate [periplasm] => ADP [cytosol] + H+ [cytosol] + 2 phosphate [cytosol]

857. PIt6b irreversible, periplasmatic (PIt6bipp)
   H+ [periplasm] + phosphate [periplasm] => H+ [cytosol] + phosphate [cytosol]

858. PIt7ir, periplasmatic (PIt7irpp)
   3 Sodium [periplasm] + phosphate [periplasm] => 3 Sodium [cytosol] + phosphate [cytosol]

859. hydrogenphosphate diffusion extracellular to periplasm (PItex)
   phosphate [extracellular space] <=> phosphate [periplasm]

860. (R)-Pantothenate diffusion extracellular to periplasm (PNTO_Rtex)
   (R)-Pantothenate [extracellular space] <=> (R)-Pantothenate [periplasm]

861. Pantothenate sodium symporter, periplasmatic (PNTOt4pp)
   Sodium [periplasm] + (R)-Pantothenate [periplasm] => Sodium [cytosol] + (R)-Pantothenate [cytosol]

862. Propionate transport via proton symport reversible, periplasmatic (PPAt2rpp)
   H+ [cytosol] + Propionate [cytosol] <=> H+ [periplasm] + Propionate [periplasm]

863. propionate diffusion extracellular to periplasm (PPAtex)
   Propionate [extracellular space] <=> Propionate [periplasm]

864. Diphosphate exporter, periplasmatic (PPItepp)
   Diphosphate [cytosol] => Diphosphate [periplasm]

865. Diphosphate diffusion extracellular to periplasm (PPItex)
   Diphosphate [extracellular space] <=> Diphosphate [periplasm]

866. Phenylpropanoate diffusion extracellular to periplasm (PPPNtex)
   Phenylpropanoate [extracellular space] <=> Phenylpropanoate [periplasm]

867. 3-phenylpropionate transport via proton symport, reversible, periplasmatic (PPPNt2rpp)
   H+ [periplasm] + Phenylpropanoate [periplasm] <=> H+ [cytosol] + Phenylpropanoate [cytosol]

868. Probenecid Acyl Beta-D-Glucuronide diffusion extracellular to periplasm (PROB_GLCtex)
   Probenecid Acyl Beta-D-Glucuronide [extracellular space] <=> Probenecid Acyl Beta-D-Glucuronide [periplasm]

869. Glucuronate transport in via proton symport Probenecid Acyl Beta-D-Glucuronide, periplasmatic (PROB_GLCt2pp)
   H+ [periplasm] + Probenecid Acyl Beta-D-Glucuronide [periplasm] => H+ [cytosol] + Probenecid Acyl Beta-D-Glucuronide [cytosol]

870. beta-glucuronidase reaction product export Probenecid, periplasmatic (PROBtepp)
   Probenecid [cytosol] => Probenecid [periplasm]

871. Probenecid diffusion extracellular to periplasm (PROBtex)
   Probenecid [extracellular space] <=> Probenecid [periplasm]

872. Prontosil Glucuronide diffusion extracellular to periplasm (PRONT_GLCtex)
   Prontosil Glucuronide [extracellular space] <=> Prontosil Glucuronide [periplasm]

873. Glucuronate transport in via proton symport Prontosil Glucuronide, periplasmatic (PRONT_GLCt2pp)
   H+ [periplasm] + Prontosil Glucuronide [periplasm] => H+ [cytosol] + Prontosil Glucuronide [cytosol]

874. beta-glucuronidase reaction product export Prontosil, periplasmatic (PRONTtepp)
   Prontosil [cytosol] => Prontosil [periplasm]

875. Prontosil diffusion extracellular to periplasm (PRONTtex)
   Prontosil [extracellular space] <=> Prontosil [periplasm]

876. Propranolol Glucuronide diffusion extracellular to periplasm (PROPL_GLCtex)
   Propranolol Glucuronide [extracellular space] <=> Propranolol Glucuronide [periplasm]

877. Glucuronate transport in via proton symport Propranolol Glucuronide, periplasmatic (PROPL_GLCt2pp)
   H+ [periplasm] + Propranolol Glucuronide [periplasm] => H+ [cytosol] + Propranolol Glucuronide [cytosol]

878. beta-glucuronidase reaction product export Propranolol, periplasmatic (PROPLtepp)
   Propranolol [cytosol] => Propranolol [periplasm]

879. Propranolol diffusion extracellular to periplasm (PROPLtex)
   Propranolol [extracellular space] <=> Propranolol [periplasm]

880. L-proline diffusion extracellular to periplasm (PRO_Ltex)
   L-proline [extracellular space] <=> L-proline [periplasm]

881. Transport of Proline via Pat4, periplasmatic (PROPAT4tepp)
   L-proline [periplasm] <=> L-proline [cytosol]

882. L-proline transport via ABC system, periplasmatic (PROabcpp)
   ATP [cytosol] + H2O [cytosol] + L-proline [periplasm] => ADP [cytosol] + H+ [cytosol] + phosphate [cytosol] + L-proline [cytosol]

883. L proline transport in via proton symport, periplasmatic (PROt2pp)
   H+ [periplasm] + L-proline [periplasm] => H+ [cytosol] + L-proline [cytosol]

884. Na+/Proline-L Symporter, periplasmatic (PROt4pp)
   Sodium [periplasm] + L-proline [periplasm] => Sodium [cytosol] + L-proline [cytosol]

885. Paroxetine Mii Glucuronide diffusion extracellular to periplasm (PRX_MII_GLCtex)
   Paroxetine Mii Glucuronide [extracellular space] <=> Paroxetine Mii Glucuronide [periplasm]

886. Glucuronate transport in via proton symport Paroxetine Mii Glucuronide, periplasmatic (PRX_MII_GLCt2pp)
   H+ [periplasm] + Paroxetine Mii Glucuronide [periplasm] => H+ [cytosol] + Paroxetine Mii Glucuronide [cytosol]

887. beta-glucuronidase reaction product export Paroxetine Mii, periplasmatic (PRX_MIItepp)
   Paroxetine Mii [cytosol] => Paroxetine Mii [periplasm]

888. Paroxetine Mii diffusion extracellular to periplasm (PRX_MIItex)
   Paroxetine Mii [extracellular space] <=> Paroxetine Mii [periplasm]

889. Paroxetine Mi Glucuronide diffusion extracellular to periplasm (PRX_MI_GLCtex)
   Paroxetine Mi Glucuronide [extracellular space] <=> Paroxetine Mi Glucuronide [periplasm]

890. Glucuronate transport in via proton symport Paroxetine Mi Glucuronide, periplasmatic (PRX_MI_GLCt2pp)
   H+ [periplasm] + Paroxetine Mi Glucuronide [periplasm] => H+ [cytosol] + Paroxetine Mi Glucuronide [cytosol]

891. beta-glucuronidase reaction product export Paroxetine Mi, periplasmatic (PRX_MItepp)
   Paroxetine Mi [cytosol] => Paroxetine Mi [periplasm]

892. Paroxetine Mi diffusion extracellular to periplasm (PRX_MItex)
   Paroxetine Mi [extracellular space] <=> Paroxetine Mi [periplasm]

893. pitavastatin-glucuronide diffusion extracellular to periplasm (PTVSTGLUCtex)
   pitavastatin-glucuronide [extracellular space] <=> pitavastatin-glucuronide [periplasm]

894. Glucuronate transport in via proton symport pitavastatin-glucuronide, periplasmatic (PTVSTGLUCt2pp)
   H+ [periplasm] + pitavastatin-glucuronide [periplasm] => H+ [cytosol] + pitavastatin-glucuronide [cytosol]

895. beta-glucuronidase reaction product export pitavastatin, periplasmatic (PTVSTtepp)
   pitavastatin [cytosol] => pitavastatin [periplasm]

896. pitavastatin diffusion extracellular to periplasm (PTVSTtex)
   pitavastatin [extracellular space] <=> pitavastatin [periplasm]

897. pravastatin glucuronide diffusion extracellular to periplasm (PVSGLUCtex)
   pravastatin glucuronide [extracellular space] <=> pravastatin glucuronide [periplasm]

898. Glucuronate transport in via proton symport pravastatin glucuronide, periplasmatic (PVSGLUCt2pp)
   H+ [periplasm] + pravastatin glucuronide [periplasm] => H+ [cytosol] + pravastatin glucuronide [cytosol]

899. beta-glucuronidase reaction product export pravastatin, periplasmatic (PVStepp)
   pravastatin [cytosol] => pravastatin [periplasm]

900. pravastatin diffusion extracellular to periplasm (PVStex)
   pravastatin [extracellular space] <=> pravastatin [periplasm]

901. Pyridoxamine diffusion extracellular to periplasm (PYDAMtex)
   Pyridoxamine [extracellular space] <=> Pyridoxamine [periplasm]

902. Pyridoxamine transport via ECF transporter, periplasmatic (PYDAMabcpp)
   ATP [cytosol] + H2O [cytosol] + Pyridoxamine [periplasm] => ADP [cytosol] + H+ [cytosol] + phosphate [cytosol] + Pyridoxamine [cytosol]

903. Pyridoxine diffusion extracellular to periplasm (PYDXNtex)
   Pyridoxine [extracellular space] <=> Pyridoxine [periplasm]

904. Pyridoxine transport via ECF transporter, periplasmatic (PYDXNabcpp)
   ATP [cytosol] + H2O [cytosol] + Pyridoxine [periplasm] => ADP [cytosol] + H+ [cytosol] + phosphate [cytosol] + Pyridoxine [cytosol]

905. Pyridoxal diffusion extracellular to periplasm (PYDXtex)
   Pyridoxal [extracellular space] <=> Pyridoxal [periplasm]

906. Pyridoxal transport via ECF transporter, periplasmatic (PYDXabcpp)
   ATP [cytosol] + H2O [cytosol] + Pyridoxal [periplasm] => ADP [cytosol] + H+ [cytosol] + phosphate [cytosol] + Pyridoxal [cytosol]

907. Lactam N-Glucuronide Of R406 diffusion extracellular to periplasm (R406_GLCtex)
   Lactam N-Glucuronide Of R406 [extracellular space] <=> Lactam N-Glucuronide Of R406 [periplasm]

908. Glucuronate transport in via proton symport Lactam N-Glucuronide Of R406, periplasmatic (R406_GLCt2pp)
   H+ [periplasm] + Lactam N-Glucuronide Of R406 [periplasm] => H+ [cytosol] + Lactam N-Glucuronide Of R406 [cytosol]

909. beta-glucuronidase reaction product export R406, periplasmatic (R406tepp)
   R406 [cytosol] => R406 [periplasm]

910. R406 diffusion extracellular to periplasm (R406tex)
   R406 [extracellular space] <=> R406 [periplasm]

911. Glucuronide R529 diffusion extracellular to periplasm (R529_GLCtex)
   Glucuronide R529 [extracellular space] <=> Glucuronide R529 [periplasm]

912. Glucuronate transport in via proton symport Glucuronide R529, periplasmatic (R529_GLCt2pp)
   H+ [periplasm] + Glucuronide R529 [periplasm] => H+ [cytosol] + Glucuronide R529 [cytosol]

913. beta-glucuronidase reaction product export R529, periplasmatic (R529tepp)
   R529 [cytosol] => R529 [periplasm]

914. R529 diffusion extracellular to periplasm (R529tex)
   R529 [extracellular space] <=> R529 [periplasm]

915. R788 (Fostamatinib) diffusion extracellular to periplasm (R788tex)
   R788 (Fostamatinib) [extracellular space] <=> R788 (Fostamatinib) [periplasm]

916. regorafenib-N-?î?Ö-glucuronide diffusion extracellular to periplasm (REGFNB_GLCtex)
   regorafenib-N-ß-glucuronide [extracellular space] <=> regorafenib-N-ß-glucuronide [periplasm]

917. Glucuronate transport in via proton symport regorafenib-glucuronide, periplasmatic (REGFNB_GLCt2pp)
   H+ [periplasm] + regorafenib-N-ß-glucuronide [periplasm] => H+ [cytosol] + regorafenib-N-ß-glucuronide [cytosol]

918. beta-glucuronidase reaction product export regorafenib, periplasmatic (REGFNBtepp)
   Regorafenib [cytosol] => Regorafenib [periplasm]

919. Regorafenib diffusion extracellular to periplasm (REGFNBtex)
   Regorafenib [extracellular space] <=> Regorafenib [periplasm]

920. Repaglinide Acyl-Beta-D-Glucuronide diffusion extracellular to periplasm (REP_GLCtex)
   Repaglinide Acyl-Beta-D-Glucuronide [extracellular space] <=> Repaglinide Acyl-Beta-D-Glucuronide [periplasm]

921. Glucuronate transport in via proton symport Repaglinide Acyl-Beta-D-Glucuronide, periplasmatic (REP_GLCt2pp)
   H+ [periplasm] + Repaglinide Acyl-Beta-D-Glucuronide [periplasm] => H+ [cytosol] + Repaglinide Acyl-Beta-D-Glucuronide [cytosol]

922. beta-glucuronidase reaction product export Repaglinide, periplasmatic (REPtepp)
   Repaglinide [cytosol] => Repaglinide [periplasm]

923. Repaglinide diffusion extracellular to periplasm (REPtex)
   Repaglinide [extracellular space] <=> Repaglinide [periplasm]

924. Riboflavin diffusion extracellular to periplasm (RIBFLVtex)
   Riboflavin [extracellular space] <=> Riboflavin [periplasm]

925. riboflavin transport in via proton symport reversible, periplasmatic (RIBFLVt2rpp)
   H+ [periplasm] + Riboflavin [periplasm] <=> H+ [cytosol] + Riboflavin [cytosol]

926. D-ribose diffusion extracellular to periplasm (RIB_Dtex)
   D-ribose [extracellular space] <=> D-ribose [periplasm]

927. D-ribose transport via ABC system, periplasmatic (RIBabcpp), EC 3.6.3.17
   ATP [cytosol] + H2O [cytosol] + D-ribose [periplasm] => ADP [cytosol] + H+ [cytosol] + phosphate [cytosol] + D-ribose [cytosol]

928. D-ribose transport out via ABC system, periplasmatic (RIBABCtepp)
   ATP [cytosol] + H2O [cytosol] + D-ribose [cytosol] => ADP [cytosol] + H+ [cytosol] + phosphate [cytosol] + D-ribose [periplasm]

929. L-Rhamnose diffusion extracellular to periplasm (RMNtex)
   L-Rhamnose [extracellular space] <=> L-Rhamnose [periplasm]

930. L-rhamnose transport via proton symport, periplasmatic (RMNt2pp)
   H+ [periplasm] + L-Rhamnose [periplasm] <=> H+ [cytosol] + L-Rhamnose [cytosol]

931. SKF 104557 Carbamyl Glucuronide diffusion extracellular to periplasm (RPN_104557_CB_GLCtex)
   SKF 104557 Carbamyl Glucuronide [extracellular space] <=> SKF 104557 Carbamyl Glucuronide [periplasm]

932. Glucuronate transport in via proton symport SKF 104557 Carbamyl Glucuronide, periplasmatic (RPN_104557_CB_GLCt2pp)
   H+ [periplasm] + SKF 104557 Carbamyl Glucuronide [periplasm] => H+ [cytosol] + SKF 104557 Carbamyl Glucuronide [cytosol]

933. beta-glucuronidase reaction product export SKF 104557  (N-Despropyl Ropinirole), periplasmatic (RPN_104557tepp)
   SKF 104557 (N-Despropyl Ropinirole) [cytosol] => SKF 104557 (N-Despropyl Ropinirole) [periplasm]

934. SKF 104557  (N-Despropyl Ropinirole) diffusion extracellular to periplasm (RPN_104557tex)
   SKF 104557 (N-Despropyl Ropinirole) [extracellular space] <=> SKF 104557 (N-Despropyl Ropinirole) [periplasm]

935. SKF 96990 Glucuronide diffusion extracellular to periplasm (RPN_96990_GLCtex)
   SKF 96990 Glucuronide [extracellular space] <=> SKF 96990 Glucuronide [periplasm]

936. Glucuronate transport in via proton symport SKF 96990 Glucuronide, periplasmatic (RPN_96990_GLCt2pp)
   H+ [periplasm] + SKF 96990 Glucuronide [periplasm] => H+ [cytosol] + SKF 96990 Glucuronide [cytosol]

937. beta-glucuronidase reaction product export SKF 96990, periplasmatic (RPN_96990tepp)
   SKF 96990 [cytosol] => SKF 96990 [periplasm]

938. SKF 96990 diffusion extracellular to periplasm (RPN_96990tex)
   SKF 96990 [extracellular space] <=> SKF 96990 [periplasm]

939. SKF 89124 Glucuronide diffusion extracellular to periplasm (RPN_OH_GLCtex)
   SKF 89124 Glucuronide [extracellular space] <=> SKF 89124 Glucuronide [periplasm]

940. Glucuronate transport in via proton symport SKF 89124 Glucuronide, periplasmatic (RPN_OH_GLCt2pp)
   H+ [periplasm] + SKF 89124 Glucuronide [periplasm] => H+ [cytosol] + SKF 89124 Glucuronide [cytosol]

941. beta-glucuronidase reaction product export Hydroxy Ropinirole, periplasmatic (RPN_OHtepp)
   Hydroxy Ropinirole [cytosol] => Hydroxy Ropinirole [periplasm]

942. Hydroxy Ropinirole diffusion extracellular to periplasm (RPN_OHtex)
   Hydroxy Ropinirole [extracellular space] <=> Hydroxy Ropinirole [periplasm]

943. rosuvastatin-glucuronide diffusion extracellular to periplasm (RSVGLUCtex)
   rosuvastatin-glucuronide [extracellular space] <=> rosuvastatin-glucuronide [periplasm]

944. Glucuronate transport in via proton symport rosuvastatin-glucuronide, periplasmatic (RSVGLUCt2pp)
   H+ [periplasm] + rosuvastatin-glucuronide [periplasm] => H+ [cytosol] + rosuvastatin-glucuronide [cytosol]

945. beta-glucuronidase reaction product export rosuvastatin, periplasmatic (RSVtepp)
   rosuvastatin [cytosol] => rosuvastatin [periplasm]

946. rosuvastatin diffusion extracellular to periplasm (RSVtex)
   rosuvastatin [extracellular space] <=> rosuvastatin [periplasm]

947. R-6-Hydroxywarfarin Glucuronate diffusion extracellular to periplasm (R_6OH_WARF_GLCtex)
   R-6-Hydroxywarfarin Glucuronate [extracellular space] <=> R-6-Hydroxywarfarin Glucuronate [periplasm]

948. Glucuronate transport in via proton symport R-6-Hydroxywarfarin Glucuronate, periplasmatic (R_6OH_WARF_GLCt2pp)
   R-6-Hydroxywarfarin Glucuronate [periplasm] + H+ [periplasm] => R-6-Hydroxywarfarin Glucuronate [cytosol] + H+ [cytosol]

949. beta-glucuronidase reaction product export R-6-Hydroxywarfarin, periplasmatic (R_6OH_WARFtepp)
   R-6-Hydroxywarfarin [cytosol] => R-6-Hydroxywarfarin [periplasm]

950. R-6-Hydroxywarfarin diffusion extracellular to periplasm (R_6OH_WARFtex)
   R-6-Hydroxywarfarin [extracellular space] <=> R-6-Hydroxywarfarin [periplasm]

951. R-7-Hydroxy Warfarin Glucuronate diffusion extracellular to periplasm (R_7OH_WARF_GLCtex)
   R-7-Hydroxy Warfarin Glucuronate [extracellular space] <=> R-7-Hydroxy Warfarin Glucuronate [periplasm]

952. Glucuronate transport in via proton symport R-7-Hydroxy Warfarin Glucuronate, periplasmatic (R_7OH_WARF_GLCt2pp)
   R-7-Hydroxy Warfarin Glucuronate [periplasm] + H+ [periplasm] => R-7-Hydroxy Warfarin Glucuronate [cytosol] + H+ [cytosol]

953. beta-glucuronidase reaction product export R-7-Hydroxywarfarin, periplasmatic (R_7OH_WARFtepp)
   R-7-Hydroxywarfarin [cytosol] => R-7-Hydroxywarfarin [periplasm]

954. R-7-Hydroxywarfarin diffusion extracellular to periplasm (R_7OH_WARFtex)
   R-7-Hydroxywarfarin [extracellular space] <=> R-7-Hydroxywarfarin [periplasm]

955. R-8-Hydroxywarfarin Glucuronate diffusion extracellular to periplasm (R_8OH_WARF_GLCtex)
   R-8-Hydroxywarfarin Glucuronate [extracellular space] <=> R-8-Hydroxywarfarin Glucuronate [periplasm]

956. Glucuronate transport in via proton symport R-8-Hydroxywarfarin Glucuronate, periplasmatic (R_8OH_WARF_GLCt2pp)
   R-8-Hydroxywarfarin Glucuronate [periplasm] + H+ [periplasm] => R-8-Hydroxywarfarin Glucuronate [cytosol] + H+ [cytosol]

957. beta-glucuronidase reaction product export R-8-Hydroxywarfarin, periplasmatic (R_8OH_WARFtepp)
   R-8-Hydroxywarfarin [cytosol] => R-8-Hydroxywarfarin [periplasm]

958. R-8-Hydroxywarfarin diffusion extracellular to periplasm (R_8OH_WARFtex)
   R-8-Hydroxywarfarin [extracellular space] <=> R-8-Hydroxywarfarin [periplasm]

959. Salicin diffusion extracellular to periplasm (SALCNtex)
   Salicin [extracellular space] <=> Salicin [periplasm]

960. salicin transport via PEP:Pyr PTS, periplasmatic (SALCptspp)
   Phosphoenolpyruvate [cytosol] + Salicin [periplasm] => Pyruvate [cytosol] + Salicin 6-phosphate [cytosol]

961. D-glucitol diffusion extracellular to periplasm (SBT_Dtex)
   D-glucitol [extracellular space] <=> D-glucitol [periplasm]

962. D sorbitol transport via PEPPyr PTS, periplasmatic (SBTptspp)
   Phosphoenolpyruvate [cytosol] + D-glucitol [periplasm] => Pyruvate [cytosol] + D-Sorbitol 6-phosphate [cytosol]

963. beta-glucuronidase reaction product export Sb-611855 (Intermediate Of M3), periplasmatic (SB_611855tepp)
   Sb-611855 (Intermediate Of M3) [cytosol] => Sb-611855 (Intermediate Of M3) [periplasm]

964. Sb-611855 (Intermediate Of M3) diffusion extracellular to periplasm (SB_611855tex)
   Sb-611855 (Intermediate Of M3) [extracellular space] <=> Sb-611855 (Intermediate Of M3) [periplasm]

965. beta-glucuronidase reaction product export Sb_Y (Intermediate Of M4), periplasmatic (SB_Ytepp)
   Sb_Y (Intermediate Of M4) [cytosol] => Sb_Y (Intermediate Of M4) [periplasm]

966. Sb_Y (Intermediate Of M4) diffusion extracellular to periplasm (SB_Ytex)
   Sb_Y (Intermediate Of M4) [extracellular space] <=> Sb_Y (Intermediate Of M4) [periplasm]

967. SCH 488128 diffusion extracellular to periplasm (SCH_488128tex)
   SCH 488128 [extracellular space] <=> SCH 488128 [periplasm]

968. Glucuronate transport in via proton symport SCH 488128, periplasmatic (SCH_488128t2pp)
   H+ [periplasm] + SCH 488128 [periplasm] => H+ [cytosol] + SCH 488128 [cytosol]

969. SCH 57871 Glucuronide diffusion extracellular to periplasm (SCH_57871_GLCtex)
   SCH 57871 Glucuronide [extracellular space] <=> SCH 57871 Glucuronide [periplasm]

970. Glucuronate transport in via proton symport SCH 57871 Glucuronide, periplasmatic (SCH_57871_GLCt2pp)
   H+ [periplasm] + SCH 57871 Glucuronide [periplasm] => H+ [cytosol] + SCH 57871 Glucuronide [cytosol]